# Cyanoamino acid metabolism - Streptococcus mutans LJ23 (serotype k)
KEGG pathway smj00460
Organism: Streptococcus mutans LJ23 (serotype k) (Prokaryotes > Bacteria > Bacilli > Streptococcus)
Derived from the reference map by orthology, which does not show that the pathway is active here.
Class: Metabolism > Metabolism of other amino acids

[Reactions]
L-Asparagine => L-Aspartate. L-Asparagine + H2O <=> L-Aspartate + Ammonia (R00485, EC 3.5.1.1). Catalysed by L-asparaginase: aspG (SMULJ23_0327).
Glycine <=> L-Serine. 5,10-Methylenetetrahydrofolate + Glycine + H2O <=> Tetrahydrofolate + L-Serine (R00945, EC 2.1.2.1). Catalysed by glycine hydroxymethyltransferase: glyA (SMULJ23_0953).
